One subsystem of B_wexlerae (DriesClose/Validation-PaRMMoSaHN), a genome-scale metabolic model of an organism or community that the file does not name: 15 reactions and 1 gene.

reaction | equation | compartment | EC | gene rule | PMID
NAD+ phosphohydrolase | H2O + NAD -> 2 H+ + AMP + Nicotinamide ribonucleotide | cytosol | 3.6.1.23, 3.6.1.9, 3.6.1.19 | KMAKEL_02120 | -
FAD nucleotidohydrolase | H2O + FAD -> 2 H+ + AMP + FMN | cytosol | 3.6.1.23, 3.6.1.9, 3.6.1.19 | KMAKEL_02120 | -
UDP-glucose glucophosphohydrolase | H2O + UDP-glucose -> 2 H+ + UMP + Glucose-1-phosphate | cytosol | 3.6.1.23, 3.6.1.9, 3.6.1.19 | KMAKEL_02120 | -
GTP diphosphohydrolase (diphosphate-forming) | H2O + GTP -> PPi + 2 H+ + GMP | cytosol | 3.6.1.23, 3.6.1.9, 3.6.1.19 | KMAKEL_02120 | -
3'-phosphoadenylyl-sulfate sulfohydrolase | H2O + 3-phosphoadenylylsulfate -> 2 H+ + Adenosine 3-5-bisphosphate + Sulfate | cytosol | 3.6.1.23, 3.6.1.9, 3.6.1.19 | KMAKEL_02120 | -
Uridine triphosphate pyrophosphohydrolase | H2O + UTP -> PPi + 2 H+ + UMP | cytosol | 3.6.1.23, 3.6.1.9, 3.6.1.19 | KMAKEL_02120 | -
Inosine 5'-triphosphate pyrophosphohydrolase | H2O + ITP -> PPi + 2 H+ + IMP | cytosol | 3.6.1.23, 3.6.1.9, 3.6.1.19 | KMAKEL_02120 | -
2'-Deoxyguanosine 5'-triphosphate diphosphohydrolase | H2O + dGTP -> PPi + 2 H+ + dGMP | cytosol | 3.6.1.23, 3.6.1.9, 3.6.1.19 | KMAKEL_02120 | -
dUTP nucleotidohydrolase | H2O + dUTP -> PPi + 2 H+ + dUMP | cytosol | 3.6.1.23, 3.6.1.9, 3.6.1.19 | KMAKEL_02120 | -
XTP pyrophosphohydrolase | H2O + XTP -> PPi + 2 H+ + XMP | cytosol | 3.6.1.23, 3.6.1.9, 3.6.1.19 | KMAKEL_02120 | -
Deamino-NAD+ nucleotidohydrolase | H2O + Deamido-NAD -> 2 H+ + AMP + Nicotinate ribonucleotide | cytosol | 3.6.1.23, 3.6.1.9, 3.6.1.19 | KMAKEL_02120 | -
Dephospho-CoA nucleotidohydrolase | H2O + Dephospho-CoA -> 2 H+ + AMP + Phosphopantetheine | cytosol | 3.6.1.23, 3.6.1.9, 3.6.1.19 | KMAKEL_02120 | -
2'-Deoxyinosine-5'-triphosphate pyrophosphohydrolase | H2O + dITP -> PPi + 2 H+ + dIMP | cytosol | 3.6.1.23, 3.6.1.9, 3.6.1.19 | KMAKEL_02120 | -
Dinucleotide nucleotidohydrolase | H2O + Dinucleotide -> 2 Mononucleotide | cytosol | 3.6.1.23, 3.6.1.9, 3.6.1.19 | KMAKEL_02120 | -
inosine triphosphate pyrophosphatase | H2O + 6-Thioinosine-5'-triphosphate -> PPi + H+ + 6-Thioinosine 5'-monophosphate | cytosol | 3.6.1.23, 3.6.1.9, 3.6.1.19 | KMAKEL_02120 | -

Subsystem: pyrimidine deoxyribonucleotides dephosphorylation